Model Exported from COBRA Toolbox (Ampholyt/ppa-yli-comparison): Lysine degradation
Organism: Yarrowia lipolytica CLIB122
5 reactions and 5 genes.

1. Glutaryl-CoA:(acceptor) 2,3-oxidoreductase (decarboxylating) (R0423), EC 1.3.99.7
   H+ + FAD + Glutaryl-CoA => CO2 + FADH2 + Crotonoyl-CoA  (mitochondrion)
   Genes: YALI0F23749g

2. (S)-3-Hydroxybutanoyl-CoA hydro-lyase (R0424), EC 4.2.1.17
   H2O + Crotonoyl-CoA => (S)-3-Hydroxybutanoyl-CoA  (mitochondrion)
   Genes: YALI0B10406g

3. 2-oxoadipate dehydrogenase complex (R0428), EC 1.2.4.2
   NAD+ + CoA + 2-Oxoadipate => NADH + CO2 + Glutaryl-CoA  (cytoplasm)
   Genes: YALI0E33517g

4. (S)-3-Hydroxybutanoyl-CoA hydro-lyase (R1423), EC 1.5.1.10
   H2O + Crotonoyl-CoA => (S)-3-Hydroxybutanoyl-CoA  (cytoplasm)
   Genes: YALI0D22891g

5. Glutaryl-CoA:dihydrolipoamide S-succinyltransferase (R1532), EC 1.2.1.31
   Enzyme N6-(dihydrolipoyl)lysine + Glutaryl-CoA <=> CoA + [Dihydrolipoyllysine-residue succinyltransferase] S-glutaryldihydrolipoyllysine  (mitochondrion)
   Genes: YALI0E06457g